One subsystem of SwH2_transposed_filled_constrained (YahyaFarooqi/AntiGEM), a genome-scale metabolic model of Bacillus subtilis subsp. subtilis str. 168: 7 reactions and 9 genes.
The model file names no subsystems; reactions are grouped by the subsystem or pathway that their identifiers have in BiGG, VMH, KEGG or MetaCyc, so a group may be only a fragment of its pathway.

reaction | equation | compartment | EC | gene rule | PMID
B-ketoacyl synthetase (Iso-C14:0) | 14 H+ + Isobutyryl-CoA + 5 Malonyl CoA + 10 Nicotinamide adenine dinucleotide phosphate - reduced → 5 CO2 + 6 Coenzyme A + Fatty acid (Iso-C14:0) + 4 H2O + 10 Nicotinamide adenine dinucleotide phosphate | cytosol | 2.3.1.41 | (fabD and fabF and fabG and fabHA and fabI and ycsD) or (fabD and fabF and fabG and fabHB and fabL and fabZ) | -
B-ketoacyl synthetase (octadecanoate) | Acetyl-CoA + 23 H+ + 8 Malonyl CoA + 16 Nicotinamide adenine dinucleotide phosphate - reduced → 8 CO2 + 9 Coenzyme A + 7 H2O + 16 Nicotinamide adenine dinucleotide phosphate + Octadecanoate (n-C18:0) | cytosol | 2.3.1.41 | (fabD and fabF and fabG and fabHA and fabI and ycsD) or (fabD and fabF and fabG and fabHB and fabL and fabZ) | -
B-ketoacyl synthetase (Iso-C15:0) | 14 H+ + Isovaleryl-CoA + 5 Malonyl CoA + 10 Nicotinamide adenine dinucleotide phosphate - reduced → 5 CO2 + 6 Coenzyme A + Fatty acid (Iso-C15:0) + 4 H2O + 10 Nicotinamide adenine dinucleotide phosphate | cytosol | 2.3.1.41 | (fabD and fabF and fabG and fabHB and fabL and fabZ) or (fabD and fabF and fabG and fabHA and fabI and ycsD) | -
B-ketoacyl synthetase (Anteiso-C15:0) | 2-Methylbutanoyl-CoA + 14 H+ + 5 Malonyl CoA + 10 Nicotinamide adenine dinucleotide phosphate - reduced → 5 CO2 + 6 Coenzyme A + Fatty acid (Anteiso-C15:0) + 4 H2O + 10 Nicotinamide adenine dinucleotide phosphate | cytosol | 2.3.1.41 | (fabD and fabF and fabG and fabHA and fabI and ycsD) or (fabD and fabF and fabG and fabHB and fabL and fabZ) | -
B-ketoacyl synthetase (Iso-C16:0) | 17 H+ + Isobutyryl-CoA + 6 Malonyl CoA + 12 Nicotinamide adenine dinucleotide phosphate - reduced → 6 CO2 + 7 Coenzyme A + Fatty acid (iso-C16:0) + 5 H2O + 12 Nicotinamide adenine dinucleotide phosphate | cytosol | 2.3.1.41 | (fabD and fabF and fabG and fabHA and fabI and ycsD) or (fabD and fabF and fabG and fabHB and fabL and fabZ) | -
B-ketoacyl synthetase (Iso-C17:0) | 17 H+ + Isovaleryl-CoA + 6 Malonyl CoA + 12 Nicotinamide adenine dinucleotide phosphate - reduced → 6 CO2 + 7 Coenzyme A + Fatty acid (Iso-C17:0) + 5 H2O + 12 Nicotinamide adenine dinucleotide phosphate | cytosol | 2.3.1.41 | (fabD and fabF and fabG and fabHA and fabI and ycsD) or (fabD and fabF and fabG and fabHB and fabL and fabZ) | -
B-ketoacyl synthetase (Anteiso-C17:0) | 2-Methylbutanoyl-CoA + 17 H+ + 6 Malonyl CoA + 12 Nicotinamide adenine dinucleotide phosphate - reduced → 6 CO2 + 7 Coenzyme A + Fatty acid (Anteiso-C17:0) + 5 H2O + 12 Nicotinamide adenine dinucleotide phosphate | cytosol | 2.3.1.41 | (fabD and fabF and fabG and fabI and ycsD) or (fabD and fabF and fabG and fabHB and fabL and fabZ) | -

Subsystem: Fatty acid synthesis